1206734.4 (emmamglass/ProbioticsAndWomensHealth): Fatty Acid Degradation
Organism: Nocardia paucivorans NBRC 100373
12 reactions and 87 genes.
The model file names no subsystems; reactions are grouped by the subsystem or pathway that their identifiers have in BiGG, VMH, KEGG or MetaCyc, so a group may be only a fragment of its pathway.
Identifiers like rpc:RPC_2197 are KEGG genes, often of other species, which seem to stand in for this genome's matching genes.

1. Butanoyl-CoA:oxygen 2-oxidoreductase (rxn31412_c), EC 1.3.3.6, 1.3.8.1, 1.3.99.-
   Butyryl-CoA + FAD <-> Crotonyl-CoA + FADH2  (cytosol)
   Genes: rpc:RPC_2197 or bri:FDF13_02485 or ncy:NOCYR_0450 or vig:BKP57_08405 or ase:ACPL_5740 or psee:FRP1_20730 or paut:Pdca_33090 or sals:SLNWT_5575 or rpa:RPA1708 or nbr:O3I_024075 or bts:Btus_1727 or nbr:O3I_017835 or hmn:HM131_03980 or noz:DMB37_18715 or gps:C427_1949 or rpa:RPA1710 or cdo:CDOO_09020 or ncy:NOCYR_2652 or fnu:FN1424 or bmb:BruAb1_1314 or sast:CD934_27180 or nfr:ERS450000_05563 or aua:M673_22560 or rpx:Rpdx1_4212 or cst:CLOST_1135 or reh:H16_B0752 or tbh:Tbon_09115 or gpo:GPOL_c41360 or cuh:BJN34_31060 or nbr:O3I_034225 or rpa:RPA4798 or rha:RHA1_ro10306 or nsl:BOX37_28235 or rrs:RoseRS_2972 or fre:Franean1_4497 or rpa:RPA1709

2. Probable Enoyl-Coa Hydratase/Isomerase (rxn34630_c), EC 4.2.1.-, 4.2.1.17, 4.2.1.55
   Crotonyl-CoA + H2O <-> (S)-3-Hydroxybutyryl-CoA  (cytosol)
   Genes: hbe:BEI_1077 or ncy:NOCYR_0756 or nfa:NFA_10390 or deu:DBW_0046 or nah:F5544_02855 or ncy:NOCYR_4431 or ncy:NOCYR_0691 or nsn:EXE58_13755 or rha:RHA1_ro09031 or mmv:MYCMA_0431 or ncy:NOCYR_0512 or nfa:NFA_2860 or ncy:NOCYR_5306 or ncy:NOCYR_4053 or mcht:MCHIJ_42380 or nbr:O3I_006115 or ome:OLMES_2457 or nod:FOH10_33520 or ncy:NOCYR_0392 or nbr:O3I_002830 or nod:FOH10_01020 or dex:HWD60_13890

3. Long-Chain-3-Hydroxyacyl-Coa Dehydrogenase (rxn27455_c), EC 1.1.1.211, 1.1.1.35
   NAD + (S)-3-Hydroxybutyryl-CoA <-> NADH + H+ + Acetoacetyl-CoA  (cytosol)
   Genes: cbw:RR42_s3042 or nfa:NFA_2860

4. Acetyl-Coa C-Acyltransferase, Putative / 3-Ketoacyl-Coa Thiolase, Putative (rxn31210_c), EC 2.3.1.9
   2 Acetyl-CoA <-> Acetoacetyl-CoA + CoA  (cytosol)
   Genes: reh:H16_A2148 or dwd:DSCW_55590 or saq:Sare_1316 or ncy:NOCYR_0518 or nod:FOH10_02285 or barc:AOA65_0022 or ncy:NOCYR_0534 or nfa:NFA_10750 or ncy:NOCYR_5323 or ncy:NOCYR_2472 or nah:F5544_01510 or nah:F5544_43720 or ncy:NOCYR_1610 or noz:DMB37_23765

5. (S)-3-Hydroxybutanoyl-CoA 3-epimerase (rxn02345_c), EC 5.1.2.3
   (S)-3-Hydroxybutyryl-CoA <-> (R)-3-Hydroxybutanoyl-CoA  (cytosol)
   Genes: nfa:NFA_2860

6. Glutaryl-CoA:(acceptor) 2,3-oxidoreductase (decarboxylating) (rxn01802_c), EC 1.3.99.7
   FAD + H+ + Glutaryl-CoA <-> CO2 + Crotonyl-CoA + FADH2  (cytosol)
   Genes: psim:KR76_08380

7. Lauroyl-CoA:(acceptor) 2,3-oxidoreductase (rxn31441_c), EC 1.3.3.6, 1.3.99.-, 1.3.99.13
   FADH2 + (2E)-Dodecenoyl-CoA -> Lauroyl-CoA + FAD  (cytosol)
   Genes: rpc:RPC_2197 or bri:FDF13_02485 or ncy:NOCYR_0450 or ase:ACPL_5740 or psee:FRP1_20730 or paut:Pdca_33090 or sals:SLNWT_5575 or rpa:RPA1708 or nbr:O3I_024075 or bts:Btus_1727 or nbr:O3I_017835 or noz:DMB37_18715 or rpa:RPA1710 or cdo:CDOO_09020 or ncy:NOCYR_2652 or nfr:ERS450000_05563 or rpx:Rpdx1_4212 or tbh:Tbon_09115 or gpo:GPOL_c41360 or cuh:BJN34_31060 or nbr:O3I_034225 or rpa:RPA4798 or rha:RHA1_ro10306 or nsl:BOX37_28235 or rrs:RoseRS_2972 or fre:Franean1_4497 or rpa:RPA1709

8. Octanoyl-CoA:oxygen 2-oxidoreductase (rxn31439_c), EC 1.3.3.6, 1.3.99.-, 1.3.99.13
   FADH2 + (2E)-Octenoyl-CoA -> Octanoyl-CoA + FAD  (cytosol)
   Genes: rpc:RPC_2197 or bri:FDF13_02485 or ncy:NOCYR_0450 or ase:ACPL_5740 or psee:FRP1_20730 or paut:Pdca_33090 or sals:SLNWT_5575 or rpa:RPA1708 or nbr:O3I_024075 or bts:Btus_1727 or nbr:O3I_017835 or noz:DMB37_18715 or rpa:RPA1710 or cdo:CDOO_09020 or ncy:NOCYR_2652 or nfr:ERS450000_05563 or rpx:Rpdx1_4212 or tbh:Tbon_09115 or gpo:GPOL_c41360 or cuh:BJN34_31060 or nbr:O3I_034225 or rpa:RPA4798 or rha:RHA1_ro10306 or nsl:BOX37_28235 or rrs:RoseRS_2972 or fre:Franean1_4497 or rpa:RPA1709

9. Decanoyl-CoA:(acceptor) 2,3-oxidoreductase (rxn31451_c), EC 1.3.3.6, 1.3.99.-, 1.3.99.13
   FADH2 + (2E)-Decenoyl-CoA -> Decanoyl-CoA + FAD  (cytosol)
   Genes: rpc:RPC_2197 or bri:FDF13_02485 or ncy:NOCYR_0450 or ase:ACPL_5740 or psee:FRP1_20730 or paut:Pdca_33090 or sals:SLNWT_5575 or rpa:RPA1708 or nbr:O3I_024075 or bts:Btus_1727 or nbr:O3I_017835 or noz:DMB37_18715 or rpa:RPA1710 or cdo:CDOO_09020 or ncy:NOCYR_2652 or nfr:ERS450000_05563 or rpx:Rpdx1_4212 or tbh:Tbon_09115 or gpo:GPOL_c41360 or cuh:BJN34_31060 or nbr:O3I_034225 or rpa:RPA4798 or rha:RHA1_ro10306 or nsl:BOX37_28235 or rrs:RoseRS_2972 or fre:Franean1_4497 or rpa:RPA1709

10. primary_alcohol:NAD+ oxidoreductase (rxn05871_c), EC 1.1.1.1, 1.1.1.71
   1-Alcohol + NAD <-> NADH + H+ + RCHO  (cytosol)
   Genes: nah:F5544_13920 or nfa:NFA_38820 or gob:Gobs_1778 or nad:NCTC11293_04167 or nfr:ERS450000_01215 or hya:HY04AAS1_1631 or amd:AMED_7375 or msm:MSMEG_6616 or mdx:BTO20_12475

11. Aldehyde:NAD+ oxidoreductase (rxn15053_c), EC 1.2.1.3, 1.2.1.5
   RCHO + H2O + NAD <-> Fatty acid + NADH + 2 H+  (cytosol)
   Genes: ncy:NOCYR_4389 or ncy:NOCYR_1046 or nno:NONO_c42850

12. cis,cis-3,6-Dodecadienoyl-CoA delta3-cis-delta2-trans-isomerase (rxn03254_c), EC 5.3.3.8
   cis,cis-3,6-Dodecadienoyl-CoA <-> trans,cis-Lauro-2,6-dienoyl-CoA  (cytosol)
   Genes: noz:DMB37_01555